L-cysteine degradation III in an organism or community that the file does not name
Subsystem of Oscillatoria-nigro-viridis (paromita98/RECONSTRUCTION-OF-GENOME-SCALE-METABOLIC-MODEL), a genome-scale metabolic model of an organism or community that the file does not name. It holds 3 reactions and 2 genes.

1. L-Cysteine:2-oxoglutarate aminotransferase (rxn00647_c0), EC 2.6.1.1
   2-Oxoglutarate + L-Cysteine <=> L-Glutamate + Mercaptopyruvate  (cytosol)
   Genes: NC_019729_1_1965536_1966696 or NC_019729_1_7356556_7355411

2. 3-mercaptopyruvate:cyanide sulfurtransferase (rxn02230_c0), EC 2.8.1.2
   Mercaptopyruvate + HCN <=> H+ + Pyruvate + Thiocyanate  (cytosol)

3. Mercaptoethanol:cyanide sulfurtransferase (rxn03524_c0), EC 2.8.1.2
   HCN + Thioglycol <=> H+ + Ethanol + Thiocyanate  (cytosol)

Genes: NC_019729_1_1965536_1966696, NC_019729_1_7356556_7355411